BiGGr 562_5742: Reactions with no subsystem (part 4 of 5)
Organism: Escherichia coli (genome 562.5742)
579 reactions and 252 genes.

350. Hydrogen peroxide reductase (thioredoxin) (__Ecoli_panGEMs__THIORDXi)
   hydrogen peroxide + Reduced thioredoxin -> 2 H2O + Oxidized thioredoxin  (cytosol)
   Genes: (MNFGAFFD_00078 and MNFGAFFD_03332) or MNFGAFFD_02455 or (MNFGAFFD_03437 and MNFGAFFD_03332)

351. DsbD reductase (__Ecoli_panGEMs__DSBDR)
   Fused thiol:disulfide interchange protein (oxidized) + Reduced thioredoxin -> Fused thiol:disulfide interchange protein (reduced) + Oxidized thioredoxin  (cytosol)
   Genes: (MNFGAFFD_03437 and MNFGAFFD_00474) or (MNFGAFFD_00078 and MNFGAFFD_00474)

352. Heme O synthase (__Ecoli_panGEMs__HEMEOS)
   2-trans,6-trans-farnesyl diphosphate(3-) + H2O + ferroheme b(2-) -> ferroheme o(2-) + diphosphate(3-)  (cytosol)
   Genes: MNFGAFFD_01147

353. isochorismate synthase (ICHORS:2)
   chorismate(2-) -> isochorismate(2-)  (cytosol)
   Genes: MNFGAFFD_01328
   Rhea 18985

354. Dihydroneopterin monophosphate dephosphorylase (__Ecoli_panGEMs__DNMPPA)
   7,8-dihydroneopterin 3'-phosphate(2-) + H2O -> Dihydroneopterin + phosphate  (cytosol)

355. Dihydroneopterin epimerase (__Ecoli_panGEMs__DHNPTE)
   Dihydroneopterin <-> 7,8-dihydromonapterin  (cytosol)
   Genes: MNFGAFFD_04012

356. Cyanide sulfurtransferase (__Ecoli_panGEMs__CYANST)
   hydrogen cyanide + Thiosulfate -> hydron + sulfite + thiocyanate  (cytosol)
   Genes: MNFGAFFD_04355 or MNFGAFFD_03492 or MNFGAFFD_03376

357. GDP-D-mannose dehydratase (__Ecoli_panGEMs__GMAND)
   GDP-alpha-D-mannose(2-) -> Ecoli_panGEMs__gdpofuc_DUP1 + H2O  (cytosol)
   Genes: MNFGAFFD_02818

358. GDP-4-dehydro-6-deoxy-D-mannose epimerase (__Ecoli_panGEMs__GDMANE)
   Ecoli_panGEMs__gdpofuc_DUP1 -> GDP-4-dehydro-6-deoxy-alpha-D-mannose(2-)  (cytosol)
   Genes: MNFGAFFD_02817

359. glutaminase (GLUN_1)
   L-glutamine + H2O -> L-glutamate(1-) + ammonium  (cytosol)
   Genes: MNFGAFFD_01203 or MNFGAFFD_02296
   Rhea 15889

360. DTDP-4-amino-4,6-dideoxy-D-glucose transaminase (__Ecoli_panGEMs__TDPAGTA)
   dTDP-4-dehydro-6-deoxy-alpha-D-glucose(2-) + L-glutamate(1-) -> 2-oxoglutarate(2-) + DTDP-4-amino-4,6-dideoxy-D-galactose  (cytosol)
   Genes: MNFGAFFD_00088

361. L-ascorbate 6-phosphate lactonase (__Ecoli_panGEMs__ASCBPL)
   L-ascorbate-6-phosphate + H2O -> 3-dehydro-L-gulonate 6-phosphate + hydron  (cytosol)
   Genes: MNFGAFFD_00531

362. Phosphonate hydrogenase (periplasm) (PPTHpp)
   H2O + hydrogenphosphite -> dihydrogen + phosphate  (periplasm)
   Genes: MNFGAFFD_01100

363. Cyanide sulfurtransferase (periplasmic) (__Ecoli_panGEMs__CYANSTpp)
   hydrogen cyanide + Thiosulfate -> hydron + sulfite + thiocyanate  (periplasm)
   Genes: MNFGAFFD_02108

364. superoxide dismutase (SPODMpp), EC 1.15.1.1
   2 hydron + 2 superoxide -> hydrogen peroxide + dioxygen  (periplasm)
   Genes: MNFGAFFD_02389
   Rhea 20696

365. Core oligosaccharide lipid A:hexadecanoate transferase (n-C16:0) (extracellular membrane) (__Ecoli_panGEMs__LIPAHT2ex)
   Core oligosaccharide lipid A + hydron + hexadecanoate -> H2O + Hepta-acylated core oligosaccharide lipid A (E. coli)  (extracellular space)
   Genes: MNFGAFFD_01358

366. Lipid A:hexadecanoate transferase (n-C16:0) (extracellular membrane) (__Ecoli_panGEMs__LIPAHTex)
   hydron + hexadecanoate + (Kdo)2-lipid A(6-) (E. coli) -> H2O + Hepta-acylated KDO(2)-lipid (A)  (extracellular space)
   Genes: MNFGAFFD_01358

367. Enterobacterial common antigen polymerase (periplasm) (__Ecoli_panGEMs__ECAP1pp)
   2 alpha-D-FucNAc4-(1->4)-beta-D-ManNAcA-(1->4)-D-GlcNAc-undecaprenyl diphosphate(3-) -> (enterobacterial common antigen)x2 undecaprenyl-diphosphate + hydron + ditrans,polycis-undecaprenyl diphosphate(3-)  (periplasm)
   Genes: MNFGAFFD_00082 and MNFGAFFD_00091

368. Enterobacterial common antigen polymerase (periplasm) (__Ecoli_panGEMs__ECAP2pp)
   (enterobacterial common antigen)x2 undecaprenyl-diphosphate + alpha-D-FucNAc4-(1->4)-beta-D-ManNAcA-(1->4)-D-GlcNAc-undecaprenyl diphosphate(3-) -> (enterobacterial common antigen)x3 undecaprenyl-diphosphate + hydron + ditrans,polycis-undecaprenyl diphosphate(3-)  (periplasm)
   Genes: MNFGAFFD_00082 and MNFGAFFD_00091

369. Enterobacterial common antigen polymerase (periplasm) (__Ecoli_panGEMs__ECAP3pp)
   (enterobacterial common antigen)x3 undecaprenyl-diphosphate + alpha-D-FucNAc4-(1->4)-beta-D-ManNAcA-(1->4)-D-GlcNAc-undecaprenyl diphosphate(3-) -> (enterobacterial common antigen)x4 undecaprenyl-diphosphate + hydron + ditrans,polycis-undecaprenyl diphosphate(3-)  (periplasm)
   Genes: MNFGAFFD_00082 and MNFGAFFD_00091

370. Enterobacterial common antigen (x4) O-antigen ligase (periplasm) (__Ecoli_panGEMs__ECA4OALpp)
   Core oligosaccharide lipid A + (enterobacterial common antigen)x4 undecaprenyl-diphosphate -> (enterobacterial common antigen)x4 core oligosaccharide lipid A + hydron + ditrans,polycis-undecaprenyl diphosphate(3-)  (periplasm)
   Genes: GAP

371. Lipid A core kinase (periplasm) (__Ecoli_panGEMs__COLIPAKpp)
   Core oligosaccharide lipid A + ditrans,polycis-undecaprenyl diphosphate(3-) -> Core oligosaccharide lipid A diphosphate + ditrans,polycis-undecaprenyl phosphate(2-)  (periplasm)
   Genes: MNFGAFFD_03011

372. Fe(III)hydroxamate reductase (__Ecoli_panGEMs__FE3HOXR3)
   2 Fe(III)hydroxamate + 1,5-dihydroriboflavin -> 2 iron(2+) + 2 Fe(III)hydoxamate, unloaded + 2 hydron + riboflavin  (cytosol)

373. Fe-enterobactin reduction (Fe(III)-unloading) (__Ecoli_panGEMs__FEENTERR3)
   2 Fe-enterobactin + 1,5-dihydroriboflavin -> 2 enterobactin + 2 iron(2+) + 2 hydron + riboflavin  (cytosol)

374. 4-amino-4-deoxy-L-arabinotransferase (LPS lipid A modification, periplasmic face of membrane)) (__Ecoli_panGEMs__LA4NTpp)
   Core oligosaccharide lipid A + Undecaprenyl phosphate-4-amino-4-deoxy-L-arabinose -> 4-Amino-4-deoxy-L-arabinose modified core oligosaccharide lipid A + ditrans,polycis-undecaprenyl phosphate(2-)  (periplasm)
   Genes: MNFGAFFD_03083

375. N-Acetyl-D-glucosamine(anhydrous)N-Acetylmuramyl-tetrapeptide amidase (__Ecoli_panGEMs__AGM4PA)
   N-Acetyl-D-glucosamine(anhydrous)N-Acetylmuramyl-tetrapeptide + H2O -> L-alanine-D-glutamate-meso-2,6-diaminoheptanedioate-D-alanine + N-Acetyl-D-glucosamine(anhydrous)N-Acetylmuramic acid  (cytosol)
   Genes: MNFGAFFD_00860

376. Tetrapeptide L,D-carboxypeptidase (__Ecoli_panGEMs__4PCP)
   L-alanine-D-glutamate-meso-2,6-diaminoheptanedioate-D-alanine + H2O -> L-alanine-D-glutamate-meso-2,6-diaminoheptanedioate + D-alanine  (cytosol)
   Genes: MNFGAFFD_01924

377. L-alanyl-gamma-D-glutamyl-meso-diaminopimelate hydrolase (__Ecoli_panGEMs__LADGMDH)
   L-alanine-D-glutamate-meso-2,6-diaminoheptanedioate + H2O -> meso-2,6-diaminopimelic acid dizwitterion + L-alanyl-D-glutamate(1-)  (cytosol)
   Genes: MNFGAFFD_02127

378. UDP-N-acetylmuramate:L-alanyl-gamma-D-glutamyl-meso-diaminopimelate ligase (__Ecoli_panGEMs__UM3PL)
   L-alanine-D-glutamate-meso-2,6-diaminoheptanedioate + ATP(4-) + UDP-N-acetyl-alpha-D-muramate(3-) -> ADP(3-) + hydron + phosphate + UDP-N-acetyl-alpha-D-muramoyl-L-alanyl-D-gamma-glutamyl-meso-2,6-diaminoheptanedioate(4-)  (cytosol)
   Genes: MNFGAFFD_00575

379. D-Amino acid dehydrogenase (__Ecoli_panGEMs__DAAD)
   D-alanine + FAD + H2O -> FADH2(2-) + ammonium + pyruvate  (cytosol)
   Genes: MNFGAFFD_01920

380. UDP-N-acetylmuramate:L-alanyl-gamma-D-glutamyl-meso-diaminopimelate-D-alanine ligase (__Ecoli_panGEMs__UM4PL)
   L-alanine-D-glutamate-meso-2,6-diaminoheptanedioate-D-alanine + ATP(4-) + UDP-N-acetyl-alpha-D-muramate(3-) -> ADP(3-) + hydron + phosphate + UDP-N-acetylmuramoyl-L-alanyl-D-gamma-glutamyl-meso-2,6-diaminopimelate-D-alanine  (cytosol)
   Genes: MNFGAFFD_00575

381. UDP-N-acetylmuramoyl-L-alanyl-D-gamma-glutamyl-meso-2,6-diaminopimelate-D-alanine L,D-carboxypeptidase (__Ecoli_panGEMs__UM4PCP)
   H2O + UDP-N-acetylmuramoyl-L-alanyl-D-gamma-glutamyl-meso-2,6-diaminopimelate-D-alanine -> D-alanine + UDP-N-acetyl-alpha-D-muramoyl-L-alanyl-D-gamma-glutamyl-meso-2,6-diaminoheptanedioate(4-)  (cytosol)
   Genes: MNFGAFFD_01924

382. N-Acetyl-D-glucosamine(anhydrous)N-Acetylmuramyl beta -1,4-N-acetylglucosaminidase (__Ecoli_panGEMs__AGMH)
   N-Acetyl-D-glucosamine(anhydrous)N-Acetylmuramic acid + H2O -> N-acetyl-D-glucosamine + 1,6-anhydro-N-acetyl-beta-muramate  (cytosol)
   Genes: MNFGAFFD_01840

383. 2,3-diaminopropionate amonnia lyase (__Ecoli_panGEMs__DAPAL)
   2,3-diaminopropionate + H2O -> 2 ammonium + pyruvate  (cytosol)
   Genes: MNFGAFFD_03736

384. Aerobactin reductase (__Ecoli_panGEMs__ARBTNR3)
   2 Aerobactin + 1,5-dihydroriboflavin -> 2 aerobactinate(3-) + 2 iron(2+) + 2 hydron + riboflavin  (cytosol)

385. Ferroxamine reductase (__Ecoli_panGEMs__FEOXAMR3)
   2 Generic ferrioxamine-Fe-III + 1,5-dihydroriboflavin -> 2 iron(2+) + 2 Ferroxamine minus Fe(3) + 2 hydron + riboflavin  (cytosol)
   Genes: MNFGAFFD_00693

386. Ferrichrome reductase (__Ecoli_panGEMs__FECRMR3)
   2 Ferrichrome + 1,5-dihydroriboflavin -> 2 iron(2+) + 2 Ferrichrome minus Fe(III) + 2 hydron + riboflavin  (cytosol)

387. Coprogen(Fe(III)) reductase (__Ecoli_panGEMs__CPGNR3)
   2 Coprogen + 1,5-dihydroriboflavin -> 2 Coprogen unloaded (no Fe(III)) + 2 iron(2+) + 2 hydron + riboflavin  (cytosol)

388. Alpha-amylase (__Ecoli_panGEMs__AAMYL)
   1,4-alpha-D-glucan -> Maltohexaose  (cytosol)
   Genes: MNFGAFFD_02687

389. Alpha-amylase (periplasm) (__Ecoli_panGEMs__AAMYLpp)
   1,4-alpha-D-glucan -> Maltohexaose  (periplasm)
   Genes: MNFGAFFD_04515

390. N-Acetyl-D-glucosamine(anhydrous)N-Acetylmuramyl-tetrapeptide L,D-carboxypeptidase (__Ecoli_panGEMs__AGM4PCP)
   N-Acetyl-D-glucosamine(anhydrous)N-Acetylmuramyl-tetrapeptide + H2O -> D-alanine + N-Acetyl-D-glucosamine(anhydrous)N-Acetylmuramyl-tripeptide  (cytosol)
   Genes: MNFGAFFD_01924

391. N-Acetyl-D-glucosamine(anhydrous)N-Acetylmuramyl-tripeptide amidase (__Ecoli_panGEMs__AGM3PA)
   N-Acetyl-D-glucosamine(anhydrous)N-Acetylmuramyl-tripeptide + H2O -> L-alanine-D-glutamate-meso-2,6-diaminoheptanedioate + N-Acetyl-D-glucosamine(anhydrous)N-Acetylmuramic acid  (cytosol)
   Genes: MNFGAFFD_00860

392. N-Acetyl-D-glucosamine(anhydrous)N-Acetylmuramyl-tripeptide beta -1,4-N-acetylglucosaminidase (__Ecoli_panGEMs__AGM3PH)
   N-Acetyl-D-glucosamine(anhydrous)N-Acetylmuramyl-tripeptide + H2O -> N-acetyl-D-glucosamine + 1,6-anhydrous-N-Acetylmuramyl-tripeptide  (cytosol)
   Genes: MNFGAFFD_01840

393. Anhydrous-N-Acetylmuramyl-tripeptide amidase (__Ecoli_panGEMs__AM3PA)
   1,6-anhydrous-N-Acetylmuramyl-tripeptide + H2O -> L-alanine-D-glutamate-meso-2,6-diaminoheptanedioate + 1,6-anhydro-N-acetyl-beta-muramate  (cytosol)
   Genes: MNFGAFFD_00860

394. Selenophosphate synthase (__Ecoli_panGEMs__SELNPS)
   ATP(4-) + H2O + selanide -> adenosine 5'-monophosphate(2-) + phosphate + Selenophosphate  (cytosol)
   Genes: MNFGAFFD_02510

395. selenophosphate:O-phospho-L-seryl-tRNASec selenium transferase (__Ecoli_panGEMs__R08224)
   Ecoli_panGEMs__C16638 + H2O + Selenophosphate -> 2 phosphate + Ecoli_panGEMs__sectrna  (cytosol)
   Genes: MNFGAFFD_04536

396. Undecaprenyl phosphate-L-Ara4FN transferase (__Ecoli_panGEMs__UPLA4FNT)
   ditrans,polycis-undecaprenyl phosphate(2-) + UDP-4-deoxy-4-formamido-beta-L-arabinopyranose(2-) -> Undecaprenyl phosphate-4-amino-4-formyl-L-arabinose + UDP(3-)  (cytosol)
   Genes: MNFGAFFD_03080

397. Undecaprenyl phosphate-L-Ara4FN formylase (__Ecoli_panGEMs__UPLA4FNF)
   H2O + Undecaprenyl phosphate-4-amino-4-formyl-L-arabinose -> formate + Undecaprenyl phosphate-4-amino-4-deoxy-L-arabinose  (cytosol)
   Genes: MNFGAFFD_03082

398. Heptosyltransferase II (LPS core synthesis) (__Ecoli_panGEMs__HEPT2)
   ADP-L-glycero-beta-D-manno-heptose(2-) + heptosyl-(KDO)2-lipid A(6-) -> ADP(3-) + hydron + Heptosyl-heptosyl-kdo2-lipidA  (cytosol)
   Genes: MNFGAFFD_04569

399. LPS heptose kinase I (LPS core synthesis) (__Ecoli_panGEMs__HEPK1)
   ATP(4-) + Heptosyl-heptosyl-kdo2-lipidA -> ADP(3-) + hydron + Phospho-heptosyl-heptosyl-kdo2-lipidA  (cytosol)
   Genes: MNFGAFFD_04576

400. Heptosyltransferase III (LPS core synthesis) (__Ecoli_panGEMs__HEPT3)
   ADP-L-glycero-beta-D-manno-heptose(2-) + Phospho-heptosyl-heptosyl-kdo2-lipidA -> ADP(3-) + hydron + Heptosyl-phospho-heptosyl-heptosyl-kdo2-lipidA  (cytosol)
   Genes: MNFGAFFD_04578

401. LPS heptose kinase II (LPS core synthesis) (__Ecoli_panGEMs__HEPK2)
   ATP(4-) + Heptosyl-phospho-heptosyl-heptosyl-kdo2-lipidA -> ADP(3-) + hydron + Phospho-heptosyl-phospho-heptosyl-heptosyl-kdo2-lipidA  (cytosol)
   Genes: GAP

402. 3-deoxy-D-manno-octulosonic acid transferase III (LPS core biosynthesis) (__Ecoli_panGEMs__MOAT3C)
   CMP-3-deoxy-beta-D-manno-octulosonate(2-) + Phospho-heptosyl-phospho-heptosyl-heptosyl-kdo2-lipidA -> cytidine 5'-monophosphate(2-) + hydron + Kdo-phospho-heptosyl-phospho-heptosyl-heptosyl-kdo2-lipidA  (cytosol)
   Genes: GAP

403. Rhamnosyltransferase I (LPS core biosynthesis) (__Ecoli_panGEMs__RHAT1)
   dTDP-6-deoxy-beta-L-mannose(2-) + Kdo-phospho-heptosyl-phospho-heptosyl-heptosyl-kdo2-lipidA -> dTDP(3-) + hydron + Inner core oligosaccharide lipid A (E coli)  (cytosol)
   Genes: GAP

404. Glucosyltransferase I (LPS core synthesis) (__Ecoli_panGEMs__GLCTR1)
   Inner core oligosaccharide lipid A (E coli) + UDP-alpha-D-glucose(2-) -> Glucosyl-inner core oligosaccharide lipid A + hydron + UDP(3-)  (cytosol)
   Genes: MNFGAFFD_04577

405. Galactosyltransferase I (LPS core synthesis) (__Ecoli_panGEMs__GALT1)
   Glucosyl-inner core oligosaccharide lipid A + UDP-alpha-D-glucose(2-) -> Galactosyl-glucosyl-inner core oligosaccharide lipid A + hydron + UDP(3-)  (cytosol)
   Genes: GAP

406. Glucosyltransferase II (LPS core synthesis) (__Ecoli_panGEMs__GLCTR2)
   Galactosyl-glucosyl-inner core oligosaccharide lipid A + UDP-alpha-D-glucose(2-) -> Glucosyl-galactosyl-glucosyl-inner core oligosaccharide lipid A + hydron + UDP(3-)  (cytosol)
   Genes: GAP

407. Glucosyltransferase III (LPS core synthesis) (__Ecoli_panGEMs__GLCTR3)
   Glucosyl-galactosyl-glucosyl-inner core oligosaccharide lipid A + UDP-alpha-D-glucose(2-) -> Glucosyl-glucosyl-galactosyl-glucosyl-inner core oligosaccharide lipid A + hydron + UDP(3-)  (cytosol)
   Genes: GAP

408. Heptosyltransferase IV (LPS core synthesis) (__Ecoli_panGEMs__HEPT4)
   ADP-L-glycero-beta-D-manno-heptose(2-) + Glucosyl-glucosyl-galactosyl-glucosyl-inner core oligosaccharide lipid A -> ADP(3-) + Core oligosaccharide lipid A + hydron  (cytosol)
   Genes: GAP

409. ATP maintenance requirement (ATPM:2)
   ATP(4-) + H2O -> ADP(3-) + hydron + phosphate  (cytosol)
   Genes: MNFGAFFD_01385 or MNFGAFFD_00500
   Rhea 13065

410. Phosphoribosylaminoimidazole synthase (__Ecoli_panGEMs__PRAIS)
   ATP(4-) + 2-formamido-N(1)-(5-O-phosphonato-beta-D-ribosyl)acetamidine -> ADP(3-) + 5-amino-1-(5-phospho-D-ribosyl)imidazole + 2 hydron + phosphate  (cytosol)
   Genes: MNFGAFFD_03353

411. Phosphoribosylaminoimidazole carboxylase (__Ecoli_panGEMs__AIRC2)
   5-amino-1-(5-phospho-D-ribosyl)imidazole + ATP(4-) + hydrogencarbonate -> 5-carboxylatoamino-1-(5-O-phosphonato-D-ribosyl)imidazole(3-) + ADP(3-) + hydron + phosphate  (cytosol)
   Genes: MNFGAFFD_01238

412. Phospholipase A1 (phosphatidylethanolamine, n-C14:0) (periplasm) (__Ecoli_panGEMs__PLIPA1E140pp)
   H2O + Phosphatidylethanolamine (ditetradecanoyl, n-C14:0) -> PE(0:0/14:0) + hydron + tetradecanoate  (periplasm)
   Genes: MNFGAFFD_00122

413. Phospholipase A1 (phosphatidylethanolamine, n-C16:1) (periplasm) (__Ecoli_panGEMs__PLIPA1E161pp)
   H2O + Phosphatidylethanolamine (dihexadec-9enoyl, n-C16:1) -> 2-Acyl-sn-glycero-3-phosphoethanolamine (n-C16:1) + hydron + palmitoleate  (periplasm)
   Genes: MNFGAFFD_00122

414. Lysophospholipase L2 (2-acylglycerophosphoglycerol, n-C16:1) (__Ecoli_panGEMs__LPLIPAL2G161)
   2-Acyl-sn-glycero-3-phosphoglycerol (n-C16:1) + H2O -> sn-glycero-3-phosphoglycerol(1-) + hydron + palmitoleate  (cytosol)
   Genes: MNFGAFFD_00126

415. Lysophospholipase L2 (2-acylglycerophosphoglycerol, n-C18:1) (__Ecoli_panGEMs__LPLIPAL2G181)
   2-Acyl-sn-glycero-3-phosphoglycerol (n-C18:1) + H2O -> sn-glycero-3-phosphoglycerol(1-) + hydron + oleate  (cytosol)
   Genes: MNFGAFFD_00126

416. Lysophospholipase L2 (2-acylglycerophosphoethanolamine, n-C14:1) (__Ecoli_panGEMs__LPLIPAL2E141)
   2-Acyl-sn-glycero-3-phosphoethanolamine (n-C14:1) + H2O -> glycerophosphatidylethanolamine + hydron + myristoleate  (cytosol)
   Genes: MNFGAFFD_00126

417. Lysophospholipase L2 (2-acylglycerophosphoethanolamine, n-C16:1) (__Ecoli_panGEMs__LPLIPAL2E161)
   2-Acyl-sn-glycero-3-phosphoethanolamine (n-C16:1) + H2O -> glycerophosphatidylethanolamine + hydron + palmitoleate  (cytosol)
   Genes: MNFGAFFD_00126

418. Lysophospholipase L2 (2-acylglycerophosphoethanolamine, n-C18:1) (__Ecoli_panGEMs__LPLIPAL2E181)
   2-Acyl-sn-glycero-3-phosphoethanolamine (n-C18:1) + H2O -> glycerophosphatidylethanolamine + hydron + oleate  (cytosol)
   Genes: MNFGAFFD_00126

419. Lysophospholipase L2 (2-acylglycerophosphoglycerol, n-C18:0) (__Ecoli_panGEMs__LPLIPAL2G180)
   2-Acyl-sn-glycero-3-phosphoglycerol (n-C18:0) + H2O -> sn-glycero-3-phosphoglycerol(1-) + hydron + octadecanoate  (cytosol)
   Genes: MNFGAFFD_00126

420. Lysophospholipase L2 (2-acylglycerophosphoglycerol, n-C14:1) (__Ecoli_panGEMs__LPLIPAL2G141)
   2-Acyl-sn-glycero-3-phosphoglycerol (n-C14:1) + H2O -> sn-glycero-3-phosphoglycerol(1-) + hydron + myristoleate  (cytosol)
   Genes: MNFGAFFD_00126

421. Phospholipase A1 (phosphatidylethanolamine, n-C12:0) (periplasm) (__Ecoli_panGEMs__PLIPA1E120pp)
   H2O + Phosphatidylethanolamine (didodecanoyl, n-C12:0) -> 2-Acyl-sn-glycero-3-phosphoethanolamine (n-C12:0) + dodecanoate + hydron  (periplasm)
   Genes: MNFGAFFD_00122

422. Apolipoprotein N-acyltransferase (phosphatidylethanolamine, periplasm) (__Ecoli_panGEMs__ALPATE160pp)
   Applipoprotein + 1,2-dihexadecanoyl-sn-glycero-3-phosphoethanolamine zwitterion -> 2-hexadecanoyl-sn-glycero-3-phosphoethanolamine zwitterion + Lipoprotein  (periplasm)
   Genes: MNFGAFFD_02421 and MNFGAFFD_01392

423. Phospholipase A1 (phosphatidylethanolamine, n-C18:1) (periplasm) (__Ecoli_panGEMs__PLIPA1E181pp)
   H2O + Phosphatidylethanolamine (dioctadec-11-enoyl, n-C18:1) -> 2-Acyl-sn-glycero-3-phosphoethanolamine (n-C18:1) + hydron + oleate  (periplasm)
   Genes: MNFGAFFD_00122

424. Phosphatidylglycerol phosphate phosphatase (periplasm, n-C14:0) (__Ecoli_panGEMs__PGPP140pp)
   H2O + Phosphatidylglycerophosphate (ditetradecanoyl, n-C14:0) -> Phosphatidylglycerol (ditetradecanoyl, n-C14:0) + phosphate  (periplasm)
   Genes: MNFGAFFD_01134 or MNFGAFFD_02078

425. Phospholipase A1 (phosphatidylglycerol, n-C14:0) (periplasm) (__Ecoli_panGEMs__PLIPA1G140pp)
   H2O + Phosphatidylglycerol (ditetradecanoyl, n-C14:0) -> 2-Acyl-sn-glycero-3-phosphoglycerol (n-C14:0) + hydron + tetradecanoate  (periplasm)
   Genes: MNFGAFFD_00122

426. Phospholipase A2 (phosphatidylglycerol, n-C14:0) (periplasm) (__Ecoli_panGEMs__PLIPA2G140pp)
   H2O + Phosphatidylglycerol (ditetradecanoyl, n-C14:0) -> 1-tetradecanoyl-sn-glycero-3-phospho-(1'-sn-glycerol)(1-) + hydron + tetradecanoate  (periplasm)
   Genes: MNFGAFFD_00122

427. Cardiolipin synthase (periplasmic, n-C14:0) (__Ecoli_panGEMs__CLPNS140pp)
   2 Phosphatidylglycerol (ditetradecanoyl, n-C14:0) <-> Cardiolipin (tetratetradecanoyl, n-C14:0) + glycerol  (periplasm)
   Genes: MNFGAFFD_01984 or MNFGAFFD_01523

428. Cardiolipin hydrolase (periplasm, n-C14:0) (__Ecoli_panGEMs__CLPNH140pp)
   Cardiolipin (tetratetradecanoyl, n-C14:0) + H2O -> hydron + 1,2-dimyrsitoylphosphatidate(2-) + Phosphatidylglycerol (ditetradecanoyl, n-C14:0)  (periplasm)

429. Phospholipase A2 (phosphatidate, n-C14:0) (periplasm) (__Ecoli_panGEMs__PLIPA2A140pp)
   H2O + 1,2-dimyrsitoylphosphatidate(2-) -> 1-tetradecanoyl-sn-glycerol 3-phosphate + hydron + tetradecanoate  (periplasm)
   Genes: MNFGAFFD_00122

430. Lysophospholipase L1 (2-acylglycerophosphotidate, n-C14:0) (periplasm) (__Ecoli_panGEMs__LPLIPAL1A140pp)
   1-tetradecanoyl-sn-glycerol 3-phosphate + H2O -> sn-glycerol 3-phosphate(2-) + hydron + tetradecanoate  (periplasm)
   Genes: MNFGAFFD_01212

431. Phospholipase A1 (phosphatidate, n-C14:0) (periplasm) (__Ecoli_panGEMs__PLIPA1A140pp)
   H2O + 1,2-dimyrsitoylphosphatidate(2-) -> 2-tetradecanoyl-sn-glycerol 3-phosphate + tetradecanoate  (periplasm)
   Genes: MNFGAFFD_00122

432. Cardiolipin synthase (periplasmic, n-C18:0) (__Ecoli_panGEMs__CLPNS180pp)
   2 Phosphatidylglycerol (dioctadecanoyl, n-C18:0) <-> Cardiolipin (tetraoctadecanoyl, n-C18:0) + glycerol  (periplasm)
   Genes: MNFGAFFD_01984 or MNFGAFFD_01523

433. Cardiolipin hydrolase (periplasm, n-C18:0) (__Ecoli_panGEMs__CLPNH180pp)
   Cardiolipin (tetraoctadecanoyl, n-C18:0) + H2O -> hydron + 1,2-dioctadecanoyl-sn-glycerol 3-phosphate + Phosphatidylglycerol (dioctadecanoyl, n-C18:0)  (periplasm)

434. Phosphatidate phosphatase (periplasmic, n-C18:0) (__Ecoli_panGEMs__PAPA180pp)
   H2O + 1,2-dioctadecanoyl-sn-glycerol 3-phosphate -> 1,2-dioctadecanoyl-sn-glycerol + phosphate  (periplasm)
   Genes: MNFGAFFD_02078

435. Phospholipase A2 (phosphatidate, n-C18:0) (periplasm) (__Ecoli_panGEMs__PLIPA2A180pp)
   H2O + 1,2-dioctadecanoyl-sn-glycerol 3-phosphate -> 1-stearoyl-sn-glycero-3-phosphate(2-) + hydron + octadecanoate  (periplasm)
   Genes: MNFGAFFD_00122

436. Phospholipase A1 (phosphatidate, n-C18:0) (periplasm) (__Ecoli_panGEMs__PLIPA1A180pp)
   H2O + 1,2-dioctadecanoyl-sn-glycerol 3-phosphate -> 2-octadecanoyl-sn-glycerol 3-phosphate + octadecanoate  (periplasm)
   Genes: MNFGAFFD_00122

437. Phospholipase A1 (phosphatidylglycerol, n-C18:0) (periplasm) (__Ecoli_panGEMs__PLIPA1G180pp)
   H2O + Phosphatidylglycerol (dioctadecanoyl, n-C18:0) -> 2-Acyl-sn-glycero-3-phosphoglycerol (n-C18:0) + hydron + octadecanoate  (periplasm)
   Genes: MNFGAFFD_00122

438. Phospholipase A2 (phosphatidylglycerol, n-C18:0) (periplasm) (__Ecoli_panGEMs__PLIPA2G180pp)
   H2O + Phosphatidylglycerol (dioctadecanoyl, n-C18:0) -> 1-octadecanoyl-sn-glycero-3-phospho-(1'-sn-glycerol)(1-) + hydron + octadecanoate  (periplasm)
   Genes: MNFGAFFD_00122

439. Cardiolipin synthase (periplasmic, n-C18:1) (__Ecoli_panGEMs__CLPNS181pp)
   2 Phosphatidylglycerol (dioctadec-11-enoyl, n-C18:1) <-> Cardiolipin (tetraoctadec-11-enoyl, n-C18:1) + glycerol  (periplasm)
   Genes: MNFGAFFD_01984 or MNFGAFFD_01523

440. Cardiolipin hydrolase (periplasm, n-C18:1) (__Ecoli_panGEMs__CLPNH181pp)
   Cardiolipin (tetraoctadec-11-enoyl, n-C18:1) + H2O -> hydron + 1,2-dioctadec-11-enoyl-sn-glycerol 3-phosphate + Phosphatidylglycerol (dioctadec-11-enoyl, n-C18:1)  (periplasm)

441. Phospholipase A1 (phosphatidate, n-C18:1) (periplasm) (__Ecoli_panGEMs__PLIPA1A181pp)
   H2O + 1,2-dioctadec-11-enoyl-sn-glycerol 3-phosphate -> 2-octadec-11-enoyl-sn-glycerol 3-phosphate + oleate  (periplasm)
   Genes: MNFGAFFD_00122

442. Phospholipase A2 (phosphatidate, n-C18:1) (periplasm) (__Ecoli_panGEMs__PLIPA2A181pp)
   H2O + 1,2-dioctadec-11-enoyl-sn-glycerol 3-phosphate -> 1-octadec-11-enoyl-sn-glycerol 3-phosphate + hydron + oleate  (periplasm)
   Genes: MNFGAFFD_00122

443. Lysophospholipase L1 (2-acylglycerophosphotidate, n-C18:1) (periplasm) (__Ecoli_panGEMs__LPLIPAL1A181pp)
   1-octadec-11-enoyl-sn-glycerol 3-phosphate + H2O -> sn-glycerol 3-phosphate(2-) + hydron + oleate  (periplasm)
   Genes: MNFGAFFD_01212

444. Phosphatidate phosphatase (periplasmic, n-C18:1) (__Ecoli_panGEMs__PAPA181pp)
   H2O + 1,2-dioctadec-11-enoyl-sn-glycerol 3-phosphate -> 1,2-di-[(11Z)-octadecenoyl]glycerol + phosphate  (periplasm)
   Genes: MNFGAFFD_02078

445. Phospholipase A1 (phosphatidylglycerol, n-C18:1) (periplasm) (__Ecoli_panGEMs__PLIPA1G181pp)
   H2O + Phosphatidylglycerol (dioctadec-11-enoyl, n-C18:1) -> 2-Acyl-sn-glycero-3-phosphoglycerol (n-C18:1) + hydron + oleate  (periplasm)
   Genes: MNFGAFFD_00122

446. Phospholipase A2 (phosphatidylglycerol, n-C18:1) (periplasm) (__Ecoli_panGEMs__PLIPA2G181pp)
   H2O + Phosphatidylglycerol (dioctadec-11-enoyl, n-C18:1) -> 1-Acyl-sn-glycero-3-phosphoglycerol (n-C18:1) + hydron + oleate  (periplasm)
   Genes: MNFGAFFD_00122

447. Lysophospholipase L1 (2-acylglycerophosphoglycerol, n-C18:1) (periplasm) (__Ecoli_panGEMs__LPLIPAL1G181pp)
   1-Acyl-sn-glycero-3-phosphoglycerol (n-C18:1) + H2O -> sn-glycero-3-phosphoglycerol(1-) + hydron + oleate  (periplasm)
   Genes: MNFGAFFD_01212

448. Cardiolipin synthase (periplasmic, n-C12:0) (__Ecoli_panGEMs__CLPNS120pp)
   2 Phosphatidylglycerol (didodecanoyl, n-C12:0) <-> Cardiolipin (tetradodecanoyl, n-C12:0) + glycerol  (periplasm)
   Genes: MNFGAFFD_01523 or MNFGAFFD_01984

449. Cardiolipin hydrolase (periplasm, n-C12:0) (__Ecoli_panGEMs__CLPNH120pp)
   Cardiolipin (tetradodecanoyl, n-C12:0) + H2O -> hydron + 1,2-didodecanoyl-sn-glycerol 3-phosphate + Phosphatidylglycerol (didodecanoyl, n-C12:0)  (periplasm)

450. Phosphatidate phosphatase (periplasmic, n-C12:0) (__Ecoli_panGEMs__PAPA120pp)
   H2O + 1,2-didodecanoyl-sn-glycerol 3-phosphate -> 1,2-dilauroyl-sn-glycerol + phosphate  (periplasm)
   Genes: MNFGAFFD_02078

451. Phospholipase A2 (phosphatidate, n-C12:0) (periplasm) (__Ecoli_panGEMs__PLIPA2A120pp)
   H2O + 1,2-didodecanoyl-sn-glycerol 3-phosphate -> 1-lauroyl-sn-glycerol 3-phosphate(2-) + dodecanoate + hydron  (periplasm)
   Genes: MNFGAFFD_00122

452. Phospholipase A1 (phosphatidate, n-C12:0) (periplasm) (__Ecoli_panGEMs__PLIPA1A120pp)
   H2O + 1,2-didodecanoyl-sn-glycerol 3-phosphate -> 2-dodecanoyl-sn-glycerol 3-phosphate + dodecanoate  (periplasm)
   Genes: MNFGAFFD_00122

453. Phospholipase A1 (phosphatidylglycerol, n-C12:0) (periplasm) (__Ecoli_panGEMs__PLIPA1G120pp)
   H2O + Phosphatidylglycerol (didodecanoyl, n-C12:0) -> 2-Acyl-sn-glycero-3-phosphoglycerol (n-C12:0) + dodecanoate + hydron  (periplasm)
   Genes: MNFGAFFD_00122

454. Phospholipase A2 (phosphatidylglycerol, n-C12:0) (periplasm) (__Ecoli_panGEMs__PLIPA2G120pp)
   H2O + Phosphatidylglycerol (didodecanoyl, n-C12:0) -> 1-Acyl-sn-glycero-3-phosphoglycerol (n-C12:0) + dodecanoate + hydron  (periplasm)
   Genes: MNFGAFFD_00122

455. Lysophospholipase L1 (2-acylglycerophosphoglycerol, n-C12:0) (periplasm) (__Ecoli_panGEMs__LPLIPAL1G120pp)
   1-Acyl-sn-glycero-3-phosphoglycerol (n-C12:0) + H2O -> dodecanoate + sn-glycero-3-phosphoglycerol(1-) + hydron  (periplasm)
   Genes: MNFGAFFD_01212

456. Cardiolipin synthase (periplasmic, n-C16:0) (__Ecoli_panGEMs__CLPNS160pp)
   2 Phosphatidylglycerol (dihexadecanoyl, n-C16:0) <-> Cardiolipin (tetrahexadecanoyl, n-C16:0) + glycerol  (periplasm)
   Genes: MNFGAFFD_01523 or MNFGAFFD_01984

457. Cardiolipin hydrolase (periplasm, n-C16:0) (__Ecoli_panGEMs__CLPNH160pp)
   Cardiolipin (tetrahexadecanoyl, n-C16:0) + H2O -> hydron + 1,2-dihexadecanoyl-sn-glycerol-3-phosphate(2-) + Phosphatidylglycerol (dihexadecanoyl, n-C16:0)  (periplasm)

458. Apolipoprotein N-acyltransferase (phosphatidylglycerol, periplasm) (__Ecoli_panGEMs__ALPATG160pp)
   Applipoprotein + Phosphatidylglycerol (dihexadecanoyl, n-C16:0) -> 2-Acyl-sn-glycero-3-phosphoglycerol (n-C16:0) + Lipoprotein  (periplasm)
   Genes: MNFGAFFD_02421 and MNFGAFFD_01392

459. Phospholipase A2 (phosphatidylglycerol, n-C16:0) (periplasm) (__Ecoli_panGEMs__PLIPA2G160pp)
   H2O + Phosphatidylglycerol (dihexadecanoyl, n-C16:0) -> 1-hexadecanoyl-sn-glycero-3-phospho-(1'-sn-glycerol)(1-) + hydron + hexadecanoate  (periplasm)
   Genes: MNFGAFFD_00122

460. Phospholipase A1 (phosphatidylglycerol, n-C16:0) (periplasm) (__Ecoli_panGEMs__PLIPA1G160pp)
   H2O + Phosphatidylglycerol (dihexadecanoyl, n-C16:0) -> 2-Acyl-sn-glycero-3-phosphoglycerol (n-C16:0) + hydron + hexadecanoate  (periplasm)
   Genes: MNFGAFFD_00122

461. Phospholipase A1 (phosphatidate, n-C16:0) (periplasm) (__Ecoli_panGEMs__PLIPA1A160pp)
   H2O + 1,2-dihexadecanoyl-sn-glycerol-3-phosphate(2-) -> 2-hexadecanoyl-sn-glycerol 3-phosphate + hexadecanoate  (periplasm)
   Genes: MNFGAFFD_00122

462. Cardiolipin synthase (periplasmic, n-C16:1) (__Ecoli_panGEMs__CLPNS161pp)
   2 Phosphatidylglycerol (dihexadec-9-enoyl, n-C16:1) <-> Cardiolipin (tetrahexadec-9-enoyl, n-C16:1) + glycerol  (periplasm)
   Genes: MNFGAFFD_01984 or MNFGAFFD_01523

463. Cardiolipin hydrolase (periplasm, n-C16:1) (__Ecoli_panGEMs__CLPNH161pp)
   Cardiolipin (tetrahexadec-9-enoyl, n-C16:1) + H2O -> hydron + 1,2-dihexadec-9-enoyl-sn-glycerol 3-phosphate + Phosphatidylglycerol (dihexadec-9-enoyl, n-C16:1)  (periplasm)

464. Phosphatidate phosphatase (periplasmic, n-C16:1) (__Ecoli_panGEMs__PAPA161pp)
   H2O + 1,2-dihexadec-9-enoyl-sn-glycerol 3-phosphate -> 1,2-di-palmitoleoyl-2-sn-glycerol + phosphate  (periplasm)
   Genes: MNFGAFFD_02078

465. Phospholipase A2 (phosphatidate, n-C16:1) (periplasm) (__Ecoli_panGEMs__PLIPA2A161pp)
   H2O + 1,2-dihexadec-9-enoyl-sn-glycerol 3-phosphate -> 1-hexadec-9-enoyl-sn-glycerol 3-phosphate + hydron + palmitoleate  (periplasm)
   Genes: MNFGAFFD_00122

466. Lysophospholipase L1 (2-acylglycerophosphotidate, n-C16:1) (periplasm) (__Ecoli_panGEMs__LPLIPAL1A161pp)
   1-hexadec-9-enoyl-sn-glycerol 3-phosphate + H2O -> sn-glycerol 3-phosphate(2-) + hydron + palmitoleate  (periplasm)
   Genes: MNFGAFFD_01212

467. Phospholipase A1 (phosphatidate, n-C16:1) (periplasm) (__Ecoli_panGEMs__PLIPA1A161pp)
   H2O + 1,2-dihexadec-9-enoyl-sn-glycerol 3-phosphate -> 2-hexadec-9-enoyl-sn-glycerol 3-phosphate + palmitoleate  (periplasm)
   Genes: MNFGAFFD_00122

468. Phospholipase A1 (phosphatidylglycerol, n-C16:1) (periplasm) (__Ecoli_panGEMs__PLIPA1G161pp)
   H2O + Phosphatidylglycerol (dihexadec-9-enoyl, n-C16:1) -> 2-Acyl-sn-glycero-3-phosphoglycerol (n-C16:1) + hydron + palmitoleate  (periplasm)
   Genes: MNFGAFFD_00122

469. Phospholipase A2 (phosphatidylglycerol, n-C16:1) (periplasm) (__Ecoli_panGEMs__PLIPA2G161pp)
   H2O + Phosphatidylglycerol (dihexadec-9-enoyl, n-C16:1) -> 1-Acyl-sn-glycero-3-phosphoglycerol (n-C16:1) + hydron + palmitoleate  (periplasm)
   Genes: MNFGAFFD_00122

470. Lysophospholipase L1 (2-acylglycerophosphoglycerol, n-C16:1) (periplasm) (__Ecoli_panGEMs__LPLIPAL1G161pp)
   1-Acyl-sn-glycero-3-phosphoglycerol (n-C16:1) + H2O -> sn-glycero-3-phosphoglycerol(1-) + hydron + palmitoleate  (periplasm)
   Genes: MNFGAFFD_01212

471. Cardiolipin synthase (periplasmic, n-C14:1) (__Ecoli_panGEMs__CLPNS141pp)
   2 Phosphatidylglycerol (ditetradec-7-enoyl, n-C14:1) <-> Cardiolipin (tetratetradec-7-enoyl, n-C14:1) + glycerol  (periplasm)
   Genes: MNFGAFFD_01984 or MNFGAFFD_01523

472. Cardiolipin hydrolase (periplasm, n-C14:1) (__Ecoli_panGEMs__CLPNH141pp)
   Cardiolipin (tetratetradec-7-enoyl, n-C14:1) + H2O -> hydron + 1,2-ditetradec-7-enoyl-sn-glycerol 3-phosphate + Phosphatidylglycerol (ditetradec-7-enoyl, n-C14:1)  (periplasm)

473. Phosphatidate phosphatase (periplasmic, n-C14:1) (__Ecoli_panGEMs__PAPA141pp)
   H2O + 1,2-ditetradec-7-enoyl-sn-glycerol 3-phosphate -> 1,2-di-(7Z-tetradecenoyl)-sn-glycerol + phosphate  (periplasm)
   Genes: MNFGAFFD_02078

474. Phospholipase A2 (phosphatidate, n-C14:1) (periplasm) (__Ecoli_panGEMs__PLIPA2A141pp)
   H2O + 1,2-ditetradec-7-enoyl-sn-glycerol 3-phosphate -> 1-tetradec-7-enoyl-sn-glycerol 3-phosphate + hydron + myristoleate  (periplasm)
   Genes: MNFGAFFD_00122